One subsystem of Achromobacter xylosoxidans GCA_001957045.1 (cristalzucsd/Achromobacter_xylosoxidans), a genome-scale metabolic model of Achromobacter xylosoxidans: 30 reactions and 14 genes.
The model file names no subsystems; reactions are grouped by the subsystem or pathway that their identifiers have in BiGG, VMH, KEGG or MetaCyc, so a group may be only a fragment of its pathway.

1. Inosine transport via diffusion (extracellular to periplasm)
   Inosine [extracellular] ⇌ Inosine [periplasm]
   Genes: G_OMG83911__46__1 [OMG83911.1]
   MetaNetX MNXR100849

2. Coprogen transport via ton system (extracellular)
   H+ [periplasm] + Coprogen [extracellular] → H+ [cytoplasm] + Coprogen [periplasm]
   Genes: G_OMG90240__46__1 [OMG90240.1] and G_OMG85990__46__1 [OMG85990.1]
   MetaNetX MNXR96875

3. Ferric-dicitrate transport via ton system (extracellular)
   H+ [periplasm] + Fe(III)dicitrate [extracellular] → H+ [cytoplasm] + Fe(III)dicitrate [periplasm]
   Genes: G_OMG90240__46__1 [OMG90240.1]
   MetaNetX MNXR99509

4. Fe-enterobactin transport via ton system (extracellular)
   Fe-enterobactin [extracellular] + H+ [periplasm] → H+ [cytoplasm] + Fe-enterobactin [periplasm]
   Genes: G_OMG80321__46__1 [OMG80321.1] and G_OMG90240__46__1 [OMG90240.1] and G_OMG85990__46__1 [OMG85990.1]
   MetaNetX MNXR99549

5. Fatty acid (dodecanoate) transport via facilitated irreversible diffusion (extracellular to periplasm)
   Dodecanoate (n-C12:0) [extracellular] → Dodecanoate (n-C12:0) [periplasm]
   Genes: G_OMG86527__46__1 [OMG86527.1]
   MetaNetX MNXR97211

6. Tetradecanoate transport via facilitated irreversible diffusion (extracellular to periplasm)
   Tetradecanoate (n-C14:0) [extracellular] → Tetradecanoate (n-C14:0) [periplasm]
   Genes: G_OMG86527__46__1 [OMG86527.1]
   MetaNetX MNXR99092

7. Hexadecanoate transport via facilitated irreversible diffusion (extracellular to periplasm)
   Hexadecanoate (n-C16:0) [extracellular] → Hexadecanoate (n-C16:0) [periplasm]
   Genes: G_OMG86527__46__1 [OMG86527.1]
   Rhea 45257, 45256; MetaNetX MNXR99101

8. Octadecanoate transport via facilitated irreversible diffusion (extracellular to periplasm)
   Octadecanoate (n-C18:0) [extracellular] → Octadecanoate (n-C18:0) [periplasm]
   Genes: G_OMG86527__46__1 [OMG86527.1]
   Rhea 39807, 39808; MetaNetX MNXR99109

9. Octadecenoate (n-C18:1) transport via facilitated irreversible diffusion (extracellular to periplasm)
   Octadecenoate (n-C18:1) [extracellular] → Octadecenoate (n-C18:1) [periplasm]
   Genes: G_OMG86527__46__1 [OMG86527.1]
   Rhea 33658, 33655; MetaNetX MNXR99110

10. Tetradecenoate transport via facilitated irreversible diffusion (extracellular to periplasm)
   Tetradecenoate (n-C14:1) [extracellular] → Tetradecenoate (n-C14:1) [periplasm]
   Genes: G_OMG86527__46__1 [OMG86527.1]
   MetaNetX MNXR99096

11. Hexadecenoate transport via facilitated irreversible diffusion (extracellular to periplasm)
   Hexadecenoate (n-C16:1) [extracellular] → Hexadecenoate (n-C16:1) [periplasm]
   Genes: G_OMG86527__46__1 [OMG86527.1]
   MetaNetX MNXR99102

12. Ferric 2,3-dihydroxybenzoylserine transport via ton system (extracellular)
   H+ [periplasm] + Ferric 2,3-dihydroxybenzoylserine [extracellular] → H+ [cytoplasm] + Ferric 2,3-dihydroxybenzoylserine [periplasm]
   Genes: (G_OMG85565__46__1 [OMG85565.1] and G_OMG85990__46__1 [OMG85990.1]) or (G_OMG85990__46__1 [OMG85990.1] and G_OMG90990__46__1 [OMG90990.1])
   MetaNetX MNXR99512

13. Cob(1)alamin transport via ton system (extermal)
   H+ [periplasm] + Cob(I)alamin [extracellular] → H+ [cytoplasm] + Cob(I)alamin [periplasm]
   Genes: G_OMG90240__46__1 [OMG90240.1] and G_OMG85990__46__1 [OMG85990.1]
   MetaNetX MNXR96472

14. Cobinamide transport via ton system (extermal)
   H+ [periplasm] + Cobinamide [extracellular] → H+ [cytoplasm] + Cobinamide [periplasm]
   Genes: G_OMG90240__46__1 [OMG90240.1] and G_OMG85990__46__1 [OMG85990.1]
   MetaNetX MNXR96468

15. 1-O-methyl-Beta-D-glucuronate via diffusion (extracellular)
   1-O-methyl-Beta-D-glucuronate [extracellular] ⇌ 1-O-methyl-Beta-D-glucuronate [periplasm]

16. Adenosylcobalimin transport via ton system (extermal)
   Adenosylcobalamin [extracellular] + H+ [periplasm] → H+ [cytoplasm] + Adenosylcobalamin [periplasm]
   Genes: G_OMG90240__46__1 [OMG90240.1] and G_OMG85990__46__1 [OMG85990.1]
   MetaNetX MNXR95472

17. Glucose transport via diffusion (extracellular to periplasm)
   D-Glucose [extracellular] ⇌ D-Glucose [periplasm]
   MetaNetX MNXR100188

18. Copper transport out via proton antiport
   H+ [extracellular] + Cu+ [cytoplasm] → H+ [cytoplasm] + Cu+ [extracellular]
   Genes: G_OMG84255__46__1 [OMG84255.1] and G_OMG91104__46__1 [OMG91104.1] and G_OMG85538__46__1 [OMG85538.1]
   MetaNetX MNXR96953

19. Chloramphenicol transport via TolC system
   H+ [periplasm] + Chloramphenicol [periplasm] → H+ [cytoplasm] + Chloramphenicol [extracellular]
   Genes: G_OMG81999__46__1 [OMG81999.1] and G_OMG90897__46__1 [OMG90897.1] and G_OMG82000__46__1 [OMG82000.1]
   MetaNetX MNXR96809

20. Fusidic acid transport via TolC system
   Fusidic acid [periplasm] + H+ [periplasm] → H+ [cytoplasm] + Fusidic acid [extracellular]
   Genes: G_OMG81999__46__1 [OMG81999.1] and G_OMG90897__46__1 [OMG90897.1] and G_OMG82000__46__1 [OMG82000.1]
   MetaNetX MNXR99718

21. Minocycline transport via TolC system
   H+ [periplasm] + Minocycline [periplasm] → H+ [cytoplasm] + Minocycline [extracellular]
   Genes: G_OMG81999__46__1 [OMG81999.1] and G_OMG90897__46__1 [OMG90897.1] and G_OMG82000__46__1 [OMG82000.1]
   MetaNetX MNXR101583

22. Doxorubicin transport via TolC system
   H+ [periplasm] + Doxorubicin [periplasm] → H+ [cytoplasm] + Doxorubicin [extracellular]
   Genes: G_OMG81999__46__1 [OMG81999.1] and G_OMG90897__46__1 [OMG90897.1] and G_OMG82000__46__1 [OMG82000.1]
   MetaNetX MNXR97761

23. Tetracycline transport via TolC system
   H+ [periplasm] + Tetracycline [periplasm] → H+ [cytoplasm] + Tetracycline [extracellular]
   Genes: G_OMG81999__46__1 [OMG81999.1] and G_OMG90897__46__1 [OMG90897.1] and G_OMG82000__46__1 [OMG82000.1]
   MetaNetX MNXR104977

24. Ferroxamine transport via ton system (extracellular)
   H+ [periplasm] + Generic ferrioxamine-Fe-III [extracellular] → H+ [cytoplasm] + Generic ferrioxamine-Fe-III [periplasm]
   Genes: G_OMG85716__46__1 [OMG85716.1] and G_OMG90240__46__1 [OMG90240.1]
   MetaNetX MNXR143102

25. Fe(III)hydroxamine transport via ton system (extracellular)
   H+ [periplasm] + Fe(III)hydroxamate [extracellular] → H+ [cytoplasm] + Fe(III)hydroxamate [periplasm]
   Genes: G_OMG85716__46__1 [OMG85716.1] and G_OMG90240__46__1 [OMG90240.1] and G_OMG85990__46__1 [OMG85990.1]
   MetaNetX MNXR99521

26. Ferrichrome transport via ton system (extracellular)
   H+ [periplasm] + Ferrichrome [extracellular] → H+ [cytoplasm] + Ferrichrome [periplasm]
   Genes: G_OMG85990__46__1 [OMG85990.1] and G_OMG90240__46__1 [OMG90240.1] and G_OMG85716__46__1 [OMG85716.1]
   MetaNetX MNXR99537

27. Rifampin transport via diffusion (extracellular to periplasm)
   Rifampin [extracellular] ⇌ Rifampin [periplasm]
   Genes: none (spontaneous)
   Rhea 35234, 35231; MetaNetX MNXR104014

28. Rifampin transport via TolC system
   H+ [periplasm] + Rifampin [periplasm] → H+ [cytoplasm] + Rifampin [extracellular]
   Genes: G_OMG81999__46__1 [OMG81999.1] and G_OMG90897__46__1 [OMG90897.1] and G_OMG82000__46__1 [OMG82000.1]
   MetaNetX MNXR104015

29. Novobiocin transport via diffusion (extracellular to periplasm)
   Novobiocin [extracellular] ⇌ Novobiocin [periplasm]
   Genes: none (spontaneous)
   Rhea 35178, 35176; MetaNetX MNXR102008

30. Novobiocin transport via TolC system
   Novobiocin [periplasm] + H+ [periplasm] → Novobiocin [extracellular] + H+ [cytoplasm]
   Genes: G_OMG81999__46__1 [OMG81999.1] and G_OMG90897__46__1 [OMG90897.1] and G_OMG82000__46__1 [OMG82000.1]
   MetaNetX MNXR102009

Genes: G_OMG83911__46__1, G_OMG90240__46__1, G_OMG85990__46__1, G_OMG80321__46__1, G_OMG86527__46__1, G_OMG85565__46__1, G_OMG90990__46__1, G_OMG84255__46__1, G_OMG91104__46__1, G_OMG85538__46__1, G_OMG81999__46__1, G_OMG90897__46__1, G_OMG82000__46__1, G_OMG85716__46__1

Subsystem: Transport, Outer Membrane